Exchange and demand reactions in an organism or community that the file does not name
Subsystem of lane122s000601_bin.10.s (franciscozorrilla/soil_auxo), a genome-scale metabolic model of an organism or community that the file does not name. It holds 152 reactions.

Boundary reactions, cytosol, leaves the system: Molybdate; Siroheme.

Boundary reactions, extracellular space, both ways: 3-Methylbutanoic acid; 4-Aminobutanoate; 4-Hydroxy-benzyl alcohol; 4-Hydroxybenzaldehyde; 5-Dehydro-D-gluconate; 5'-deoxyribose; L-alanine-D-glutamate-meso-2,6-diaminoheptanedioate; L-alanine-D-glutamate; L-alanine-L-glutamate; L Arabinitol; Acetate; Acetaldehyde; N-Acetyl-L-glutamate; R Acetoin; Adenine; Adenosine; D-Alanine; L-Alanine; D-Alanyl-D-alanine; N-Acetyl-D-glucosamine(anhydrous)N-Acetylmuramic acid; L-Arginine; L-Asparagine; Butyrate (n-C4:0); Benzoate; Calcium; Cellulose (n=4 repeating units); Cys Gly; Chorismate; Citrate; Chloride; CO2; Co2+; Copper; L-Cysteine; Cytidine; Deoxyadenosine; Decanoate (n-C10:0); Deoxycytidine; Deoxyribose; Deoxyuridine; Enterochelin; Ethanolamine; Ethanol; Fe2+; Iron (Fe3+); Fe(III)dicitrate; Ferrypyoverdine P putida KT2440 specific; Fe-enterobactin; Folate; Formate; N-Formimidoyl-L-glutamate; Fumarate; Sn-Glycero-3-phosphoethanolamine; Beta D-Galactose; D-Galactose; Galactomannan(n=4 repeat units mannose, alpha-1,4 man); Galactomannan(n=6 repeat units mannose, alpha-1,4 man); D-Galacturonate; D-Glucose; Glucomannan (n=4 repeat units, glc beta-1,4 man); Glucomannan (n=6 repeat units, glc beta-1,4 man); D Gluconate; D-Gluconate; D-Glucuronate; L-Glutamine; L-Glutamate; Beta-1,3/1,4-glucan (Barley, n=4, Glc beta1->3,4 Glc); Beta-1,3/1,4-glucan (Barley, n=6, Glc beta1->3,4 Glc); Glutarate; Glycine; Glycine betaine; Glycerol 3-phosphate; Glycerol; Glycolate; Oxidized glutathione; Reduced glutathione; Guanine; Hydrogen; Hydrogen peroxide; H2O; Hydrogen sulfide; H+; Hexanesulfonate; L-Histidine; Hexanoate (n-C6:0); Hypoxanthine; L-Idonate; L-Isoleucine; Indole; Myo-Inositol; Potassium; L-Lactate; L-Leucine; L-Lysine; L-Lyxose; L-Malate; Methanol; D-Methionine; L-Methionine; L Methionine S oxide; Magnesium; Manganese; Molybdate; Methanesulfonate; Nicotinamide; Ammonium; NMN; Nitrite; Nitrate; O2; Octanoate (n-C8:0); L Ornithine; Oxalate; Phenylacetic acid; Protoheme; Phosphate; Propionate (n-C3:0); Propanoyl phosphate; L-Proline; Pentanoate; Putrescine; Pyoverdine P putida specific; Pyruvate; Riboflavin C17H20N4O6; L-Rhamnose; N Ribosylnicotinamide; Sulfur; Salmochelin-S4; Salmochelin-S4-Fe-III; D-Serine; L-Serine; Sulfite; Sulfate; Spermidine; Succinate; Taurine; Tagatose; Thiamin; L-Threonine; Thymine; Thymidine; Thiosulfate; Uracil; Uridine; L-Valine; Xanthine; D-Xylose; Xylan (4 backbone units, 1 glcur side chain); Xylan (8 backbone units, 2 glcur side chain); Zinc.